AGORA2 Escherichia coli DEC11E: Aminosugar metabolism
Organism: Escherichia coli DEC11E
13 reactions and 25 genes.

1. N-Acetylneuraminate lyase (ACNML), EC 4.1.3.3
   N-acetylneuraminate → N-acetyl-D-mannosamine + Pyruvate  (cytosol)
   Genes: (WP_000224714.1 or BD12_RS06595) or (WP_000224714.1 or BD12_RS06595)

2. N-Acetyl-D-Mannosamine Kinase (AMANK), EC 2.7.1.60
   N-acetyl-D-mannosamine + ATP → N-acetyl-D-mannosamine 6-phosphate(2-) + ADP + H+  (cytosol)
   Genes: BD12_RS06610 or WP_000209026.1

3. N-acetylmannosamine 6-phosphate epimerase (AMANAPEr), EC 5.1.3.9
   N-acetyl-D-mannosamine 6-phosphate(2-) ⇌ N-acetyl-D-glucosamine 6-phosphate(2-)  (cytosol)
   Genes: BD12_RS06605

4. Phosphoacetylglucosamine Mutase (ACGAMPM), EC 5.4.2.3
   N-acetyl-D-glucosamine 6-phosphate(2-) ⇌ N-Acetyl-D-glucosamine 1-phosphate  (cytosol)
   Genes: WP_000816471.1 or WP_000090613.1 or BD12_RS23385

5. UDP-N-Acetylglucosamine Diphosphorylase (UAGDP), EC 2.7.7.23
   N-Acetyl-D-glucosamine 1-phosphate + H+ + UTP → Diphosphate + UDP-N-acetyl-alpha-D-glucosamine(2-)  (cytosol)
   Genes: 868190.3.4250_5_4.peg

6. UDP-N-Acetylglucosamine 4-Epimerase (UAG4E), EC 5.1.3.7
   UDP-N-acetyl-alpha-D-glucosamine(2-) ⇌ UDP-N-acetyl-D-galactosamine(2-)  (cytosol)
   Genes: BD12_RS19520 or (WP_001265443.1 or BD12_RS12735 or BD12_RS19520)

7. UDP-N-acetylglucosamine acyltransferase (UAGAAT), EC 2.3.1.129
   (R)-3-Hydroxytetradecanoyl-[acyl-carrier protein] + UDP-N-acetyl-alpha-D-glucosamine(2-) ⇌ acyl carrier protein + UDP-3-O-(3-hydroxytetradecanoyl)-N-acetylglucosamine  (cytosol)
   Genes: BD12_RS22445 or WP_000565966.1

8. UDP-N-acetylglucosamine 1-carboxyvinyltransferase (EC 2.5.1.7) (UAGCVT_r)
   Phosphoenolpyruvate + UDP-N-acetyl-alpha-D-glucosamine(2-) ⇌ phosphate + UDP-N-acetyl-3-O-(1-carboxyvinyl)-D-glucosamine  (cytosol)
   Genes: WP_000357259.1 or BD12_RS06740

9. N-Acetylglucosamine-6-Phosphate Deacetylase (AGDC), EC 3.5.1.25
   N-acetyl-D-glucosamine 6-phosphate(2-) + H2O → Acetate + D-Glucosamine 6-phosphate  (cytosol)
   Genes: WP_000271153.1 or WP_001298738.1 or BD12_RS19910

10. Glucosamine-6-Phosphate Deaminase (G6PDA), EC 3.5.99.6
   D-Glucosamine 6-phosphate + H2O → D-Fructose 6-phosphate + Ammonium  (cytosol)
   Genes: WP_001237072.1 or BD12_RS19905 or WP_000766900.1

11. Glutamine-Fructose-6-Phosphate Transaminase (GF6PTA), EC 2.6.1.16
   D-Fructose 6-phosphate + L-glutamine → D-Glucosamine 6-phosphate + L-glutamate  (cytosol)
   Genes: 868190.3.4249.peg

12. UDPglucosamine 4-epimerase (G4E)
   UDP-glucosamine ⇌ UDP-galactosamine  (cytosol)
   Genes: WP_001265443.1 or BD12_RS19520 or BD12_RS12735

13. Hexokinase (D-Glucosamine:ATP) (HEX10), EC 2.7.1.1, 2.7.1.8
   ATP + D-Glucosamine → ADP + D-Glucosamine 6-phosphate + H+  (cytosol)
   Genes: BD12_RS12000 or WP_001208141.1